One subsystem of Generated by homology with MetaCyc database (JunGeng/Microbiota-D3), a genome-scale metabolic model of Streptococcus parasanguinis ATCC 15912: 4 reactions and 4 genes.

reaction | equation | compartment | EC | gene rule | PMID
6-phosphofructokinase;6-phosphofructose kinase | ATP + beta-D-fructofuranose 6-phosphate -> ADP + beta-D-fructose 1,6-bisphosphate + H+ | system | 2.7.1.11 | pfkA [WP_013903351.1] | -
fructose-bisphosphate aldolase;fructose-1,6-bisphosphate aldolase;D-fructose-1,6-bisphosphate D-glyceraldehyde-3-phosphate-lyase (glycerone-phosphate-forming);fructose bisphosphate aldolase;D-fructose 1,6-bisphosphate aldolase | beta-D-fructose 1,6-bisphosphate <-> glycerone phosphate + D-glyceraldehyde 3-phosphate | system | 4.1.2.13 | HMPREF0833_RS09465 [WP_003004573.1] | -
ribose-5-phosphate isomerase;ribose-5-phosphate isomerase A;ribose 5-phosphate isomerase | ribose-5-phosphate <-> D-ribulose 5-phosphate | system | 5.3.1.6 | rpiA [WP_041818179.1] | -
ribulose-phosphate 3-epimerase;ribulose phosphate 3-epimerase;pentose-5-phosphate 3-epimerase | D-ribulose 5-phosphate <-> D-xylulose 5-phosphate | system | 5.1.3.1 | rpe [WP_013904211.1] | -

Subsystem: formaldehyde assimilation II (assimilatory RuMP Cycle)